Rectum.out.p_ctg.gfa.seq.fa.len.linear.fa.bin.313 (ParkinsonLab/ChickenGIT_modeling): IMPSYN-HIGH-HCO3
Organism: an organism or community that the file does not name
5 reactions and 3 genes.

reaction | equation | compartment | EC | gene rule | PMID
N6-(1,2-dicarboxyethyl)AMP AMP-lyase (fumarate-forming) | Adenylosuccinate <-> AMP + Fumarate | cytosol | 4.3.2.2 | Rectum_out_p_ctg_gfa_seq_fa_len_linear_f_115023_116402 | -
1-(5'-Phosphoribosyl)-5-amino-4-(N-succinocarboxamide)-imidazole AMP-lyase | SAICAR <-> H+ + Fumarate + AICAR | cytosol | 4.3.2.2 | Rectum_out_p_ctg_gfa_seq_fa_len_linear_f_115023_116402 | -
10-Formyltetrahydrofolate:5'-phosphoribosyl-5-amino-4-imidazolecarboxamide formyltransferase | 10-Formyltetrahydrofolate + AICAR <-> Tetrahydrofolate + FAICAR | cytosol | 2.1.2.3 | Rectum_out_p_ctg_gfa_seq_fa_len_linear_f_519864_521393 | -
IMP 1,2-hydrolase (decyclizing) | H2O + IMP <-> FAICAR | cytosol | 3.5.4.10 | Rectum_out_p_ctg_gfa_seq_fa_len_linear_f_519864_521393 | -
1-(5-Phosphoribosyl)-5-amino-4-carboxyimidazole:L-aspartate ligase (ADP-forming) | ATP + L-Aspartate + 5'-Phosphoribosyl-4-carboxy-5-aminoimidazole -> ADP + Phosphate + H+ + SAICAR | cytosol | 6.3.2.6 | Rectum_out_p_ctg_gfa_seq_fa_len_linear_f_113003_113698 | -

Genes: Rectum_out_p_ctg_gfa_seq_fa_len_linear_f_115023_116402, Rectum_out_p_ctg_gfa_seq_fa_len_linear_f_519864_521393, Rectum_out_p_ctg_gfa_seq_fa_len_linear_f_113003_113698